Boundary conditions - alternative fuels in Homo sapiens
Subsystem of S1SBMLmodel (Benjamin-Reyes-S/MitoCore-curation-workflow), a genome-scale metabolic model of Homo sapiens. It holds 5 reactions.

- Ethanol [external] => Ethanol [cytosol]. ETOHt ethanol reversible transport, no gene assigned. Closed in the default model.
- H [external] + Butanoic acid [external] => H [cytosol] + Butanoic acid [cytosol]. BUTt2r Butyrate transport via proton symport, reversible, no gene assigned. Closed in the default model.
- Glycerol [external] => Glycerol [cytosol]. GLYCt glycerol transport via channel, no gene assigned.
- Creatine [cytosol] => Creatine [external]. r0942 Creatine storage, no gene assigned. Closed in the default model.
- Phosphocreatine [cytosol] <=> Phosphocreatine [external]. r0942b MitoCore Phosphocreatine storage, no gene assigned.